Fatty acid elongation in Leptotrichia buccalis (strain ATCC 14201 / DSM 1135 / JCM 12969 / NCTC 10249)
Subsystem of Path2Models BMID000000140955, a genome-scale metabolic model of Leptotrichia buccalis (strain ATCC 14201 / DSM 1135 / JCM 12969 / NCTC 10249). It holds 1 reaction and 1 gene.
The model assigns no subsystems; reactions are grouped by the KEGG pathway of their KEGG reaction, so a group may be only a fragment of its pathway. Arrows are two-way because the pipeline did not curate directions.

1. Palmitoyl-CoA hydrolase, EC 3.1.2.2, 3.1.2.22
   H2O + palmitoyl-CoA <-> H(+) + palmitate + CoA  (intracellular)
   Genes: Lebu_0132